One subsystem of AGORA2 Escherichia coli 2846750, a genome-scale metabolic model of Escherichia coli 2846750, version 2.01: 11 reactions and 22 genes.

reaction | equation | compartment | EC | gene rule | PMID
Alanyl Aminopeptidase (Cys-Gly) | L-cysteinylglycine + Water => L-cysteine + Glycine | cytosol | 3.4.11.1, 3.4.11.2, 3.4.11.23, 3.4.13.-, 3.4.13.18 | (WP_001018194.1 or EC2846750_RS00795) or EC2846750_RS23605 or EC2846750_RS12710 or EC2846750_RS04665 or EC2846750_RS01410 or EC2846750_RS04050 or EC2846750_RS13530 or (EC2846750_RS24210 or EC2846750_RS04050) | -
Gamma-Glutamylcysteine Synthetase | ATP + L-cysteine + L-glutamate => ADP + gamma-L-Glutamyl-L-cysteine + proton + hydrogenphosphate | cytosol | 6.3.2.2 | EC2846750_RS14275 or WP_000611804.1 or WP_001130653.1 | -
Glutathione Synthetase | ATP + gamma-L-Glutamyl-L-cysteine + Glycine => ADP + Reduced glutathione + proton + hydrogenphosphate | cytosol | 6.3.2.3 | EC2846750_RS15675 | -
Glutathione: 15-HPETE oxidoreductase | 15(S)-HPETE(1-) + 2 Reduced glutathione <=> Oxidized glutathione + Water + (15S)-15-Hydroxy-5,8,11-cis-13-trans-eicosatetraenoate | cytosol | - | EC2846750_RS08820 or WP_001154168.1 | -
glutathione disulfide reductase | 2 Reduced glutathione + Nicotinamide adenine dinucleotide phosphate <=> Oxidized glutathione + proton + Nicotinamide adenine dinucleotide phosphate - reduced | cytosol | 1.8.1.7 | EC2846750_RS18930 | -
Glutathione Peroxidase | 2 Reduced glutathione + Hydrogen peroxide => Oxidized glutathione + 2 Water | cytosol | 1.11.1.9 | (WP_001154168.1 or EC2846750_RS08820) or (EC2846750_RS08820 or WP_001154168.1) | -
5-Oxoproline Amidohydrolase (ATP-Hydrolysing) (Ir) | 5-oxoprolinate + ATP + 2 Water => ADP + L-glutamate + proton + hydrogenphosphate | cytosol | 3.5.2.9 | EC2846750_RS15620 or WP_000105561.1 | -
(5-Glutamyl)-peptide:amino-acid 5-glutamyltransferase | L-3-Cyanoalanine + L-glutamate + proton <=> gamma-Glutamyl-beta-cyanoalanine + Water | cytosol | 2.3.2.2 | EC2846750_RS18665 or WP_001426272.1 | -
(5-Glutamyl)-peptide:amino-acid 5-glutamyltransferase | L-3-Cyanoalanine + L-glutamate + 2 proton => gamma-Glutamyl-3-aminopropiononitrile + Carbon dioxide + Water | cytosol | 2.3.2.2 | EC2846750_RS18665 or WP_001426272.1 | -
Gamma-glutamyltransferase | L-cysteinylglycine + L-glutamate => Reduced glutathione + Water | cytosol | 2.3.2.2 | EC2846750_RS18665 or WP_001426272.1 | -
trypanothione:hydroperoxide oxidoreductase | N1,N8-Bis(glutathionyl)spermidine + Hydroperoxide <=> Water + ROH + Trypanothione disulfide | cytosol | - | WP_000152290.1 or WP_001068682.1 | -

Genes: EC2846750_RS18665, WP_001426272.1, WP_001018194.1, EC2846750_RS00795, EC2846750_RS23605, EC2846750_RS12710, EC2846750_RS04665, EC2846750_RS01410, EC2846750_RS04050, EC2846750_RS13530, EC2846750_RS24210, EC2846750_RS14275, WP_000611804.1, WP_001130653.1, EC2846750_RS08820, WP_001154168.1, EC2846750_RS18930, EC2846750_RS15675, EC2846750_RS15620, WP_000105561.1, WP_000152290.1, WP_001068682.1

Subsystem: Glutathione metabolism